One subsystem of Geobacillus kaustophilus HTA426 SEED model (ModelSEED/ProjectNotebooks), a genome-scale metabolic model of Geobacillus kaustophilus HTA426: 16 reactions and 18 genes.

- NAD + L-Malate <-> NADH + Oxaloacetate + H+ in the cytosol. (S)-malate:NAD+ oxidoreductase (EC 1.1.1.37), encoded by peg.2889.
- H2O + Acetyl-CoA + Oxaloacetate -> CoA + H+ + Citrate in the cytosol. Citrate oxaloacetate-lyase ((pro-3S)-CH2COO- -> acetyl-CoA) (EC 2.3.3.1), encoded by peg.2891.
- Citrate <-> Isocitrate in the cytosol. citrate hydro-lyase (EC 4.2.1.3), encoded by peg.196.
- NADP + Isocitrate <-> NADPH + H+ + Oxalosuccinate in the cytosol. Isocitrate:NADP+ oxidoreductase (decarboxylating) (EC 1.1.1.42), encoded by peg.2890.
- H+ + Oxalosuccinate -> CO2 + 2-Oxoglutarate in the cytosol. Oxalosuccinate:NADP+ oxidoreductase (decarboxylating) (EC 1.1.1.42), encoded by peg.2890.
- CO2 + H+ + Succinyl-CoA + Reducedferredoxin <-> CoA + 2-Oxoglutarate + Oxidizedferredoxin in the cytosol. 2-oxoglutarate synthase (rev) (EC 1.2.7.3), encoded by peg.150 and peg.151.
- 2-Oxoglutarate + TPP + H+ -> CO2 + 3-Carboxy-1-hydroxypropyl-ThPP in the cytosol. 2-Oxoglutarate:Thiamin diphosphate 2-oxidoreductase(decarboxylating (EC 1.2.4.2), encoded by peg.1939.
- Lipoamide + 3-Carboxy-1-hydroxypropyl-ThPP <-> TPP + S-Succinyldihydrolipoamide in the cytosol. 3-Carboxy-1-hydroxypropyl-ThPP:lipoamde (EC 1.2.4.2), encoded by peg.1939.
- Succinyl-CoA + Dihydrolipoamide <-> CoA + S-Succinyldihydrolipoamide in the cytosol. succinyl-CoA:enzyme N6-(dihydrolipoyl)lysine S-succinyltransferase (EC 2.3.1.61), encoded by peg.1940.
- Isocitrate <-> H2O + cis-Aconitate in the cytosol. isocitrate hydro-lyase (EC 4.2.1.3), encoded by peg.196.
- Citrate <-> H2O + cis-Aconitate in the cytosol. citrate hydro-lyase (EC 4.2.1.3), encoded by peg.196.
- FAD + L-Malate <-> Oxaloacetate + FADH2 in the cytosol. (S)-Malate:(acceptor) oxidoreductase (EC 1.1.99.16), encoded by peg.245.
- L-Malate <-> H2O + Fumarate in the cytosol. (S)-Malate hydro-lyase (EC 4.2.1.2), encoded by (peg.1625) or (peg.1953).
- FAD + Succinate <-> Fumarate + FADH2 in the cytosol. Succinate:(acceptor) oxidoreductase (EC 1.3.99.1), encoded by peg.2826 and peg.2827 and peg.2828.
- ATP + CoA + Succinate <-> ADP + Phosphate + Succinyl-CoA in the cytosol. Succinate:CoA ligase (ADP-forming) (EC 6.2.1.5), encoded by peg.2345 and peg.2346.
- NAD + Dihydrolipoamide <-> NADH + H+ + Lipoamide in the cytosol. Dihydrolipoamide:NAD+ oxidoreductase (EC 1.8.1.4), encoded by (peg.1253) or (peg.2019).

Genes: peg.2890, peg.196, peg.2889, peg.1625, peg.1953, peg.2891, peg.2345, peg.2346, peg.150, peg.151, peg.1253, peg.2019, peg.2826, peg.2827, peg.2828, peg.245, peg.1940, peg.1939

Subsystem: TCA Cycle